GCA_000012845.1 (dienerlab/2026_strain_course): succinate to plastoquinol oxidase
Organism: an organism or community that the file does not name
7 reactions and 1 gene.

reaction | equation | compartment | EC | gene rule | PMID
rxn08527_c0: fumarate reductase | Fumarate + Menaquinol 8 → Succinate + Menaquinone 8 | cytosol | 1.3.5.1 | CP000140_1_3053 | -
rxn09272_c0: fumarate reductase complex (i.e. FRD, involved in anaerobic respiration, repressed in aerobic respiration) | Succinate + Ubiquinone-8 → Fumarate + Ubiquinol-8 | cytosol | 1.3.5.1 | CP000140_1_3053 | -
rxn08528_c0: fumarate reductase | Fumarate + 2-Demethylmenaquinol 8 → Succinate + 2-Demethylmenaquinone 8 | cytosol | 1.3.5.1 | CP000140_1_3053 | -
rxn09417_c0: Succinic dehydrogenase | Succinate + Ubiquinone-6 → Fumarate + Ubiquinol-6 | cytosol | 1.3.5.1 | CP000140_1_3053 | -
rxn10619_c0: fumarate reductase | Fumarate + Menaquinol6 → Succinate + Menaquinone6 | cytosol | 1.3.5.1 | CP000140_1_3053 | -
rxn13706_c0: succinate dehydrogenase (menaquinol 7:0 proton) | Fumarate [cytosol] + mql7 [extracellular space] ⇌ Succinate [cytosol] + Menaquinone 7 [extracellular space] | several | 1.3.5.1 | CP000140_1_3053 | -
rxn13707_c0: succinate dehydrogenase (methylmenaquinol 7: 0proton) | Fumarate [cytosol] + methymenaquinol 7 [extracellular space] → Succinate [cytosol] + methylmenaquinone 7 [extracellular space] | several | 1.3.5.1 | CP000140_1_3053 | -